# Pinene, camphor and geraniol degradation - Shewanella baltica OS117
KEGG pathway sbs00907
Organism: Shewanella baltica OS117 (Prokaryotes > Bacteria > other Gammaproteobacteria > Shewanella)
Derived from the reference map by orthology, which does not show that the pathway is active here.
Only part of this genome's gene assignments is listed here.
Class: Metabolism > Metabolism of terpenoids and polyketides

Reactions
- 3-Hydroxy-3-(4-methylpent-3-en-1-yl)glutaryl-CoA => 7-Methyl-3-oxo-6-octenoyl-CoA. 3-Hydroxy-3-(4-methylpent-3-en-1-yl)glutaryl-CoA <=> 7-Methyl-3-oxo-6-octenoyl-CoA + Acetate (R08090, EC 4.1.3.4). Catalysed by hydroxymethylglutaryl-CoA lyase: Sbal117_2972.
- 7-Methyl-3-oxo-6-octenoyl-CoA => 5-Methylhex-4-enoyl-CoA. 7-Methyl-3-oxo-6-octenoyl-CoA + CoA <=> 5-Methylhex-4-enoyl-CoA + Acetyl-CoA (R08091, EC 2.3.1.16). Catalysed by acetyl-CoA acyltransferase: Sbal117_0020, Sbal117_2900.
- (2E)-5-Methylhexa-2,4-dienoyl-CoA => 3-Hydroxy-5-methylhex-4-enoyl-CoA. (2E)-5-Methylhexa-2,4-dienoyl-CoA + H2O <=> 3-Hydroxy-5-methylhex-4-enoyl-CoA (R08093, EC 4.2.1.17). Catalysed by 3-hydroxyacyl-CoA dehydrogenase / enoyl-CoA hydratase / 3-hydroxybutyryl-CoA epimerase: Sbal117_2899; 3-hydroxyacyl-CoA dehydrogenase / enoyl-CoA hydratase / 3-hydroxybutyryl-CoA epimerase / enoyl-CoA isomerase: Sbal117_0021.
- 3-Hydroxy-5-methylhex-4-enoyl-CoA => 5-Methyl-3-oxo-4-hexenoyl-CoA. 3-Hydroxy-5-methylhex-4-enoyl-CoA + NAD+ <=> 5-Methyl-3-oxo-4-hexenoyl-CoA + NADH + H+ (R08094, EC 1.1.1.35). Catalysed by 3-hydroxyacyl-CoA dehydrogenase / enoyl-CoA hydratase / 3-hydroxybutyryl-CoA epimerase: Sbal117_2899; 3-hydroxyacyl-CoA dehydrogenase / enoyl-CoA hydratase / 3-hydroxybutyryl-CoA epimerase / enoyl-CoA isomerase: Sbal117_0021.
- 5-Methyl-3-oxo-4-hexenoyl-CoA => 3-Methylcrotonyl-CoA. 5-Methyl-3-oxo-4-hexenoyl-CoA + CoA <=> 3-Methylcrotonyl-CoA + Acetyl-CoA (R08095, EC 2.3.1.16). Catalysed by acetyl-CoA acyltransferase: Sbal117_0020, Sbal117_2900.
- cis-2-Methyl-5-isopropylhexa-2,5-dienoyl-CoA => 3-Hydroxy-2,6-dimethyl-5-methylene-heptanoyl-CoA. cis-2-Methyl-5-isopropylhexa-2,5-dienoyl-CoA + H2O <=> 3-Hydroxy-2,6-dimethyl-5-methylene-heptanoyl-CoA (R06411, EC 4.2.1.17). Catalysed by 3-hydroxyacyl-CoA dehydrogenase / enoyl-CoA hydratase / 3-hydroxybutyryl-CoA epimerase: Sbal117_2899; 3-hydroxyacyl-CoA dehydrogenase / enoyl-CoA hydratase / 3-hydroxybutyryl-CoA epimerase / enoyl-CoA isomerase: Sbal117_0021.
- trans-2-Methyl-5-isopropylhexa-2,5-dienoyl-CoA => 3-Hydroxy-2,6-dimethyl-5-methylene-heptanoyl-CoA. trans-2-Methyl-5-isopropylhexa-2,5-dienoyl-CoA + H2O <=> 3-Hydroxy-2,6-dimethyl-5-methylene-heptanoyl-CoA (R06412, EC 4.2.1.17). Catalysed by 3-hydroxyacyl-CoA dehydrogenase / enoyl-CoA hydratase / 3-hydroxybutyryl-CoA epimerase: Sbal117_2899; 3-hydroxyacyl-CoA dehydrogenase / enoyl-CoA hydratase / 3-hydroxybutyryl-CoA epimerase / enoyl-CoA isomerase: Sbal117_0021.
